Microbial metabolism in diverse environments - Actinosynnema pretiosum (part 2 of 2)
KEGG pathway apre01120
Organism: Actinosynnema pretiosum (Prokaryotes > Bacteria > Actinomycetota > Actinosynnema)
Derived from the reference map by orthology, which does not show that the pathway is active here.

[Further reactions]
L-Glutamate <=> 2-Oxoglutarate. L-Glutamate + NAD+ + H2O <=> 2-Oxoglutarate + Ammonia + NADH + H+ (R00243, EC 1.4.1.2). Catalysed by glutamate dehydrogenase: CNX65_05630.
2-Oxoglutarate <=> Succinyl-CoA. 2-Oxoglutarate + CoA + NAD+ <=> Succinyl-CoA + CO2 + NADH + H+ (R08549, EC 1.2.1.105). Catalysed by dihydrolipoyl dehydrogenase: lpdA; multifunctional 2-oxoglutarate metabolism enzyme: CNX65_30790.
4-Aminobutanoate <=> Succinate semialdehyde. 4-Aminobutanoate + 2-Oxoglutarate <=> Succinate semialdehyde + L-Glutamate (R01648, EC 2.6.1.19). Catalysed by 4-aminobutyrate aminotransferase: CNX65_10725, CNX65_15630.
L-Glutamate <=> L-Glutamyl-tRNA(Glu). tRNA(Glu) + L-Glutamate + ATP <=> L-Glutamyl-tRNA(Glu) + Diphosphate + AMP (R05578, EC 6.1.1.17). Catalysed by glutamyl-tRNA synthetase: CNX65_29565.
L-Glutamyl-tRNA(Glu) <=> (S)-4-Amino-5-oxopentanoate. L-Glutamyl-tRNA(Glu) + NADPH + H+ <=> (S)-4-Amino-5-oxopentanoate + tRNA(Glu) + NADP+ (R04109, EC 1.2.1.70). Catalysed by glutamyl-tRNA reductase: CNX65_33170.
(S)-4-Amino-5-oxopentanoate <=> 5-Aminolevulinate. 5-Aminolevulinate <=> (S)-4-Amino-5-oxopentanoate (R02272, EC 5.4.3.8). Catalysed by glutamate-1-semialdehyde 2,1-aminomutase: CNX65_15855, hemL (CNX65_33115).
5-Aminolevulinate <=> Porphobilinogen. 2 5-Aminolevulinate <=> Porphobilinogen + 2 H2O (R00036, EC 4.2.1.24). Catalysed by porphobilinogen synthase: CNX65_33155.
Porphobilinogen <=> Hydroxymethylbilane. 4 Porphobilinogen + H2O <=> Hydroxymethylbilane + 4 Ammonia (R00084, EC 2.5.1.61). Catalysed by hydroxymethylbilane synthase: CNX65_33165.
Hydroxymethylbilane <=> Uroporphyrinogen III. Hydroxymethylbilane <=> Uroporphyrinogen III + H2O (R03165, EC 4.2.1.75). Catalysed by uroporphyrinogen-III synthase: CNX65_04155; uroporphyrinogen III methyltransferase / synthase: CNX65_33160.
Uroporphyrinogen III <=> Precorrin 2. 2 S-Adenosyl-L-methionine + Uroporphyrinogen III <=> 2 S-Adenosyl-L-homocysteine + Precorrin 2 (R03194, EC 2.1.1.107). Catalysed by uroporphyrin-III C-methyltransferase / precorrin-2 dehydrogenase / sirohydrochlorin ferrochelatase: cobA (CNX65_28725); uroporphyrinogen III methyltransferase / synthase: CNX65_33160.
Precorrin 2 <=> Sirohydrochlorin. Precorrin 2 + NAD+ <=> Sirohydrochlorin + NADH + H+ (R03947, EC 1.3.1.76). Catalysed by uroporphyrin-III C-methyltransferase / precorrin-2 dehydrogenase / sirohydrochlorin ferrochelatase: cobA.
Isocitrate <=> Glyoxylate. Isocitrate <=> Succinate + Glyoxylate (R00479, EC 4.1.3.1). Catalysed by isocitrate/methylisocitrate lyase: CNX65_10020.
3-Phospho-D-glycerate <=> 3-Phosphonooxypyruvate. 3-Phospho-D-glycerate + NAD+ <=> 3-Phosphonooxypyruvate + NADH + H+ (R01513, EC 1.1.1.95). Catalysed by D-3-phosphoglycerate dehydrogenase / 2-oxoglutarate reductase: CNX65_16900, CNX65_20855, CNX65_29600.
D-Fructose 6-phosphate <=> D-Erythrose 4-phosphate. D-Fructose 6-phosphate + Orthophosphate <=> Acetyl phosphate + D-Erythrose 4-phosphate + H2O (R00761, EC 4.1.2.22). Catalysed by xylulose-5-phosphate/fructose-6-phosphate phosphoketolase: CNX65_09585, CNX65_16965.
D-Fructose 6-phosphate <=> D-Fructose 1,6-bisphosphate. Diphosphate + D-Fructose 6-phosphate <=> Orthophosphate + D-Fructose 1,6-bisphosphate (R00764, EC 2.7.1.90). Catalysed by ATP-dependent phosphofructokinase / diphosphate-dependent phosphofructokinase: CNX65_06910.
D-Ribose 5-phosphate <=> 5-Phospho-alpha-D-ribose 1-diphosphate. ATP + D-Ribose 5-phosphate <=> AMP + 5-Phospho-alpha-D-ribose 1-diphosphate (R01049, EC 2.7.6.1). Catalysed by ribose-phosphate pyrophosphokinase: CNX65_03255, CNX65_09405.
Hydrogen sulfide + O-Acetyl-L-serine <=> Acetate + L-Cysteine. O-Acetyl-L-serine + Hydrogen sulfide <=> L-Cysteine + Acetate (R00897, EC 2.5.1.47). Catalysed by cysteine synthase: CNX65_19205, CNX65_33000.
L-Serine <=> 5,10-Methylenetetrahydromethanopterin. L-Serine + 5,6,7,8-Tetrahydromethanopterin <=> 5,10-Methylenetetrahydromethanopterin + Glycine + H2O (R09099, EC 2.1.2.1). Catalysed by glycine hydroxymethyltransferase: CNX65_27725.
2-Phospho-D-glycerate <=> 3-Phospho-D-glycerate (R01518, EC 5.4.2.11). Catalysed by 2,3-bisphosphoglycerate-dependent phosphoglycerate mutase: CNX65_33290.
alpha-D-Glucose 6-phosphate <=> beta-D-Fructose 6-phosphate (R02740, EC 5.3.1.9). Catalysed by glucose-6-phosphate isomerase: CNX65_25810.
Homogentisate <=> 4-Maleylacetoacetate. Homogentisate + Oxygen <=> 4-Maleylacetoacetate (R02519, EC 1.13.11.5). Catalysed by homogentisate 1,2-dioxygenase: CNX65_00445.
Maleylpyruvate <=> 3-Fumarylpyruvate (R03868, EC 5.2.1.4). Catalysed by maleylpyruvate isomerase: CNX65_07220, CNX65_27320.
3,4-Dihydroxybenzoate <=> 3-Carboxy-cis,cis-muconate. 3,4-Dihydroxybenzoate + Oxygen <=> 3-Carboxy-cis,cis-muconate (R01631, EC 1.13.11.3). Catalysed by protocatechuate 3,4-dioxygenase, alpha subunit: pcaG (CNX65_25265); protocatechuate 3,4-dioxygenase, beta subunit: pcaH (CNX65_25275).
4-Hydroxybenzoate <=> 3,4-Dihydroxybenzoate. 4-Hydroxybenzoate + Oxygen + NADPH + H+ <=> 3,4-Dihydroxybenzoate + NADP+ + H2O (R01298, EC 1.14.13.2). Catalysed by p-hydroxybenzoate 3-monooxygenase: CNX65_26990.
3-Hydroxybenzoate <=> 2,5-Dihydroxybenzoate. 3-Hydroxybenzoate + Oxygen + NADH + H+ <=> 2,5-Dihydroxybenzoate + NAD+ + H2O (R02589, EC 1.14.13.24). Catalysed by 3-hydroxybenzoate 6-monooxygenase: CNX65_15965.
3-Hydroxybenzaldehyde <=> 3-Hydroxybenzoate. 3-Hydroxybenzaldehyde + NAD+ + H2O <=> 3-Hydroxybenzoate + NADH + H+ (R07667, EC 1.2.1.28). Catalysed by benzaldehyde dehydrogenase (NAD): CNX65_12720.
4-Hydroxybenzaldehyde <=> 4-Hydroxybenzoate. 4-Hydroxybenzaldehyde + NAD+ + H2O <=> 4-Hydroxybenzoate + NADH + H+ (R01293, EC 1.2.1.28). Catalysed by benzaldehyde dehydrogenase (NAD): CNX65_12720.
D-Gluconic acid <=> 6-Phospho-D-gluconate. ATP + D-Gluconic acid <=> ADP + 6-Phospho-D-gluconate (R01737, EC 2.7.1.12). Catalysed by gluconokinase: CNX65_01025.
L-Aspartate 4-semialdehyde <=> (2S,4S)-4-Hydroxy-2,3,4,5-tetrahydrodipicolinate. L-Aspartate 4-semialdehyde + Pyruvate <=> (2S,4S)-4-Hydroxy-2,3,4,5-tetrahydrodipicolinate + H2O (R10147, EC 4.3.3.7). Catalysed by 4-hydroxy-tetrahydrodipicolinate synthase: dapA (CNX65_28465).
3-Hydroxypimeloyl-CoA <=> 3-Oxopimeloyl-CoA. 3-Hydroxypimeloyl-CoA + NAD+ <=> 3-Oxopimeloyl-CoA + NADH + H+ (R05305, EC 1.1.1.35). Catalysed by 3-hydroxyacyl-CoA dehydrogenase / enoyl-CoA hydratase / 3-hydroxybutyryl-CoA epimerase: CNX65_21880, CNX65_27770.
3-Oxopimeloyl-CoA <=> Glutaryl-CoA. 3-Oxopimeloyl-CoA + CoA <=> Glutaryl-CoA + Acetyl-CoA (R05586, EC 2.3.1.16). Catalysed by acetyl-CoA acyltransferase: CNX65_07670.
Urate <=> 5-Hydroxyisourate. Urate + Oxygen + H2O <=> 5-Hydroxyisourate + Hydrogen peroxide (R02106, EC 1.7.3.3). Catalysed by urate oxidase: pucL (CNX65_29160).
5-Hydroxyisourate <=> 5-Hydroxy-2-oxo-4-ureido-2,5-dihydro-1H-imidazole-5-carboxylate. 5-Hydroxyisourate + H2O <=> 5-Hydroxy-2-oxo-4-ureido-2,5-dihydro-1H-imidazole-5-carboxylate (R06601, EC 3.5.2.17). Catalysed by 5-hydroxyisourate hydrolase: uraH (CNX65_10545).
5-Hydroxy-2-oxo-4-ureido-2,5-dihydro-1H-imidazole-5-carboxylate <=> (S)-Allantoin. 5-Hydroxy-2-oxo-4-ureido-2,5-dihydro-1H-imidazole-5-carboxylate <=> (S)-Allantoin + CO2 (R06604, EC 4.1.1.97). Catalysed by 2-oxo-4-hydroxy-4-carboxy-5-ureidoimidazoline decarboxylase: CNX65_29155.
(S)-Allantoin <=> Allantoate. (S)-Allantoin + H2O <=> Allantoate (R02425, EC 3.5.2.5). Catalysed by allantoinase: allB (CNX65_29150).
Allantoate <=> (S)-Ureidoglycolate + Urea. Allantoate + H2O <=> (S)-Ureidoglycolate + Urea (R02422, EC 3.5.3.4). Catalysed by allantoicase: CNX65_29145.
Urea <=> HCO3- + Ammonia. Urea + 2 H2O <=> HCO3- + 2 Ammonia (R13420, EC 3.5.1.5). Catalysed by urease subunit alpha: CNX65_02575; urease subunit beta: CNX65_02580; urease subunit gamma: CNX65_02585.
Ammonia <=> L-Glutamine. ATP + L-Glutamate + Ammonia <=> ADP + Orthophosphate + L-Glutamine (R00253, EC 6.3.1.2). Catalysed by glutamine synthetase: CNX65_04465, glnA (CNX65_04540), CNX65_10610, CNX65_28360.
1,3,7-Trimethyluric acid <=> 3,6,8-Trimethylallantoin. 1,3,7-Trimethyluric acid + Oxygen + 2 H2O <=> 3,6,8-Trimethylallantoin + CO2 + Hydrogen peroxide (R07981, EC 1.7.3.3). Catalysed by urate oxidase: pucL.
Acrylic acid <=> Propenoyl-CoA. Acetyl-CoA + Acrylic acid <=> Acetate + Propenoyl-CoA (R05509, EC 2.8.3.12). Catalysed by glutaconate CoA-transferase, subunit A: CNX65_25285; glutaconate CoA-transferase, subunit B: CNX65_25280.
Acrylic acid <=> Acrylamide. Acrylic acid + Ammonia <=> Acrylamide + H2O (R05551, EC 3.5.1.4). Catalysed by amidase: CNX65_17400.
3'-Phosphoadenylyl sulfate <=> Adenylyl sulfate. 3'-Phosphoadenylyl sulfate + H2O <=> Adenylyl sulfate + Orthophosphate (R00508, EC 3.1.3.7). Catalysed by bifunctional oligoribonuclease and PAP phosphatase NrnA: CNX65_28605.
O-Succinyl-L-homoserine + Hydrogen sulfide <=> L-Homocysteine + Succinate (R01288, EC 2.5.1.48). Catalysed by cystathionine gamma-synthase: CNX65_03505.
Methanethiol <=> Dimethyl sulfide. S-Adenosyl-L-methionine + Methanethiol <=> S-Adenosyl-L-homocysteine + Dimethyl sulfide (R11546, EC 2.1.1.334). Catalysed by methanethiol S-methyltransferase: CNX65_23240.
Thiosulfate <=> Sulfite. Thiosulfate + Cyanide ion <=> Sulfite + Thiocyanate (R01931, EC 2.8.1.1). Catalysed by thiosulfate/3-mercaptopyruvate sulfurtransferase: CNX65_07280, CNX65_21565, CNX65_33770.
D-Glucose 1-phosphate <=> UDP-glucose. UTP + D-Glucose 1-phosphate <=> Diphosphate + UDP-glucose (R00289, EC 2.7.7.9). Catalysed by UTP--glucose-1-phosphate uridylyltransferase: CNX65_03115.
O-Phospho-L-serine <=> L-Serine. O-Phospho-L-serine + H2O <=> L-Serine + Orthophosphate (R00582, EC 3.1.3.3). Catalysed by phosphoserine phosphatase: serB (CNX65_04975).
Ethanol <=> Acetaldehyde. Ethanol + NADP+ <=> Acetaldehyde + NADPH + H+ (R00746, EC 1.1.1.2). Catalysed by alcohol/geraniol dehydrogenase (NADP+): CNX65_16865; alcohol dehydrogenase (NADP+): CNX65_19840, CNX65_24795.
Ethanol <=> Acetaldehyde. Ethanol + NAD+ <=> Acetaldehyde + NADH + H+ (R00754, EC 1.1.1.1). Catalysed by alcohol dehydrogenase, propanol-preferring: CNX65_09515, CNX65_16000.
D-Fructose 1-phosphate <=> Glycerone phosphate. D-Fructose 1-phosphate <=> Glycerone phosphate + D-Glyceraldehyde (R02568, EC 4.1.2.13). Catalysed by fructose-bisphosphate aldolase, class II: CNX65_34180.
alpha-D-Glucose <=> beta-D-Glucose (R01602, EC 5.1.3.3). Catalysed by aldose 1-epimerase: CNX65_02655.
beta-D-Glucose <=> beta-D-Glucose 6-phosphate. ATP + beta-D-Glucose <=> ADP + beta-D-Glucose 6-phosphate (R01600, EC 2.7.1.2). Catalysed by glucokinase: CNX65_06885, CNX65_34210, CNX65_34595.
beta-D-Glucose <=> beta-D-Glucose 6-phosphate. Polyphosphate + beta-D-Glucose <=> Polyphosphate + beta-D-Glucose 6-phosphate (R02187, EC 2.7.1.63). Catalysed by polyphosphate glucokinase: CNX65_07490.
alpha-D-Glucose <=> alpha-D-Glucose 6-phosphate. ATP + alpha-D-Glucose <=> ADP + alpha-D-Glucose 6-phosphate (R01786, EC 2.7.1.2). Catalysed by glucokinase: CNX65_06885, CNX65_34210, CNX65_34595.
alpha-D-Glucose <=> alpha-D-Glucose 6-phosphate. Polyphosphate + alpha-D-Glucose <=> Polyphosphate + alpha-D-Glucose 6-phosphate (R02189, EC 2.7.1.63). Catalysed by polyphosphate glucokinase: CNX65_07490.
myo-Inositol <=> 2,4,6/3,5-Pentahydroxycyclohexanone. myo-Inositol + NAD+ <=> 2,4,6/3,5-Pentahydroxycyclohexanone + NADH + H+ (R01183, EC 1.1.1.18). Catalysed by myo-inositol 2-dehydrogenase / D-chiro-inositol 1-dehydrogenase: CNX65_33880.
2,4,6/3,5-Pentahydroxycyclohexanone <=> 3D-3,5/4-Trihydroxycyclohexane-1,2-dione. 2,4,6/3,5-Pentahydroxycyclohexanone <=> 3D-3,5/4-Trihydroxycyclohexane-1,2-dione + H2O (R02782, EC 4.2.1.44). Catalysed by inosose dehydratase: CNX65_33875.
3D-3,5/4-Trihydroxycyclohexane-1,2-dione <=> 5-Deoxy-D-glucuronate. 3D-3,5/4-Trihydroxycyclohexane-1,2-dione + H2O <=> 5-Deoxy-D-glucuronate (R08603, EC 3.7.1.22). Catalysed by 3D-(3,5/4)-trihydroxycyclohexane-1,2-dione acylhydrolase (decyclizing): iolD (CNX65_33845).
5-Deoxy-D-glucuronate <=> 2-Deoxy-5-keto-D-gluconic acid (R08503, EC 5.3.1.30). Catalysed by 5-deoxy-glucuronate isomerase: iolB (CNX65_33850).
2-Deoxy-5-keto-D-gluconic acid <=> 2-Deoxy-5-keto-D-gluconic acid 6-phosphate. 2-Deoxy-5-keto-D-gluconic acid + ATP <=> 2-Deoxy-5-keto-D-gluconic acid 6-phosphate + ADP (R05661, EC 2.7.1.92). Catalysed by 5-dehydro-2-deoxygluconokinase: iolC (CNX65_33855).
Benzoyl phosphate <=> Benzoate. Benzoyl phosphate + H2O <=> Benzoate + Orthophosphate (R01421, EC 3.6.1.7). Catalysed by acylphosphatase: CNX65_29245.
Cholesterol <=> Cholest-4-en-3-one. Cholesterol + Oxygen <=> Cholest-4-en-3-one + Hydrogen peroxide (R01459, EC 1.1.3.6). Catalysed by cholesterol oxidase: CNX65_12325, CNX65_18755, CNX65_32055.
Pyridoxine <=> Pyridoxal. Pyridoxine + NADP+ <=> Pyridoxal + NADPH + H+ (R01708, EC 1.1.1.65). Catalysed by pyridoxine 4-dehydrogenase: CNX65_26475, CNX65_33280.
Pyridoxamine <=> Pyridoxal. Pyridoxamine + H2O + Oxygen <=> Pyridoxal + Ammonia + Hydrogen peroxide (R01710, EC 1.4.3.5). Catalysed by pyridoxamine 5'-phosphate oxidase: pdxH (CNX65_02550).
Pyridoxine <=> Pyridoxal. Pyridoxine + Oxygen <=> Pyridoxal + Hydrogen peroxide (R01711, EC 1.4.3.5). Catalysed by pyridoxamine 5'-phosphate oxidase: pdxH.
L-Homoserine <=> O-Phospho-L-homoserine. ATP + L-Homoserine <=> ADP + O-Phospho-L-homoserine (R01771, EC 2.7.1.39). Catalysed by homoserine kinase: CNX65_30295.
O-Phospho-L-homoserine <=> L-Threonine. O-Phospho-L-homoserine + H2O <=> L-Threonine + Orthophosphate (R01466, EC 4.2.3.1). Catalysed by threonine synthase: CNX65_06015, CNX65_30300.
L-Threonine <=> Glycine. L-Threonine <=> Glycine + Acetaldehyde (R00751, EC 4.1.2.48). Catalysed by threonine aldolase: CNX65_22400, CNX65_34080.
L-Homoserine <=> L-Aspartate 4-semialdehyde. L-Homoserine + NAD+ <=> L-Aspartate 4-semialdehyde + NADH + H+ (R01773, EC 1.1.1.3). Catalysed by homoserine dehydrogenase: CNX65_30305.
L-Homoserine <=> L-Aspartate 4-semialdehyde. L-Homoserine + NADP+ <=> L-Aspartate 4-semialdehyde + NADPH + H+ (R01775, EC 1.1.1.3). Catalysed by homoserine dehydrogenase: CNX65_30305.
L-Homoserine <=> O-Succinyl-L-homoserine. Succinyl-CoA + L-Homoserine <=> CoA + O-Succinyl-L-homoserine (R01777, EC 2.3.1.46). Catalysed by homoserine O-acetyltransferase/O-succinyltransferase: CNX65_30715.
3-Hydroxy-9,10-secoandrosta-1,3,5(10)-triene-9,17-dione <=> 3,4-Dihydroxy-9,10-secoandrosta-1,3,5(10)-triene-9,17-dione. 3-Hydroxy-9,10-secoandrosta-1,3,5(10)-triene-9,17-dione + Reduced FMN + Oxygen <=> 3,4-Dihydroxy-9,10-secoandrosta-1,3,5(10)-triene-9,17-dione + FMN + H2O (R09819, EC 1.14.14.12). Catalysed by 3-hydroxy-9,10-secoandrosta-1,3,5(10)-triene-9,17-dione monooxygenase: CNX65_20490.
Pectin <=> Pectate. Pectin + n H2O <=> n Methanol + Pectate (R02362, EC 3.1.1.11). Catalysed by pectinesterase: CNX65_09205, CNX65_23265.
Pectate <=> 4-(4-Deoxy-alpha-D-gluc-4-enuronosyl)-D-galacturonate. Pectate <=> 4-(4-Deoxy-alpha-D-gluc-4-enuronosyl)-D-galacturonate + Pectate (R02361, EC 4.2.2.2). Catalysed by pectate lyase: CNX65_09230, CNX65_19805; pectate lyase: CNX65_13010, CNX65_13050, CNX65_20915.
L-Rhamnose <=> L-Rhamnulose (R02437, EC 5.3.1.14). Catalysed by L-rhamnose isomerase / sugar isomerase: rhaI (CNX65_15460).
L-Rhamnulose <=> L-Rhamnulose 1-phosphate. ATP + L-Rhamnulose <=> ADP + L-Rhamnulose 1-phosphate (R03014, EC 2.7.1.5). Catalysed by rhamnulokinase: CNX65_15470.
(4R,7R)-4-Isopropenyl-7-methyl-2-oxo-oxepanone <=> (3R)-6-Hydroxy-3-isopropenyl-heptanoate. (4R,7R)-4-Isopropenyl-7-methyl-2-oxo-oxepanone + H2O <=> (3R)-6-Hydroxy-3-isopropenyl-heptanoate (R06390, EC 3.1.1.83). Catalysed by epsilon-lactone hydrolase: CNX65_19540.
epsilon-Caprolactone <=> 6-Hydroxyhexanoic acid. epsilon-Caprolactone + H2O <=> 6-Hydroxyhexanoic acid (R03751, EC 3.1.1.83). Catalysed by epsilon-lactone hydrolase: CNX65_19540.
4-Hydroxyphenylacetate <=> 3,4-Dihydroxyphenylacetate. 4-Hydroxyphenylacetate + Oxygen + NADH + H+ <=> 3,4-Dihydroxyphenylacetate + NAD+ + H2O (R02698, EC 1.14.14.9). Catalysed by 4-hydroxyphenylacetate 3-monooxygenase: CNX65_18395.
N-Succinyl-LL-2,6-diaminoheptanedioate <=> LL-2,6-Diaminoheptanedioate. N-Succinyl-LL-2,6-diaminoheptanedioate + H2O <=> Succinate + LL-2,6-Diaminoheptanedioate (R02734, EC 3.5.1.18). Catalysed by succinyl-diaminopimelate desuccinylase: CNX65_03825, CNX65_12540.
LL-2,6-Diaminoheptanedioate <=> meso-2,6-Diaminoheptanedioate (R02735, EC 5.1.1.7). Catalysed by diaminopimelate epimerase: CNX65_07140.
meso-2,6-Diaminoheptanedioate <=> L-Lysine. meso-2,6-Diaminoheptanedioate <=> L-Lysine + CO2 (R00451, EC 4.1.1.20). Catalysed by diaminopimelate decarboxylase: lysA (CNX65_16495), lysA (CNX65_30310).
L-Fuculose 1-phosphate <=> (S)-Lactaldehyde + Glycerone phosphate. L-Fuculose 1-phosphate <=> Glycerone phosphate + (S)-Lactaldehyde (R02262, EC 4.1.2.17). Catalysed by L-fuculose-phosphate aldolase: CNX65_15910.
D-Fructose <=> D-Fructose 1-phosphate. Protein N(pi)-phospho-L-histidine + D-Fructose <=> Protein histidine + D-Fructose 1-phosphate (R03232, EC 2.7.1.202). Catalysed by fructose PTS system EIIA component: CNX65_05345; fructose PTS system EIIBC or EIIC component: CNX65_05350.
2-Carboxy-2,5-dihydro-5-oxofuran-2-acetate <=> 2-Oxo-2,3-dihydrofuran-5-acetate. 2-Carboxy-2,5-dihydro-5-oxofuran-2-acetate <=> 2-Oxo-2,3-dihydrofuran-5-acetate + CO2 (R03470, EC 4.1.1.44). Catalysed by 4-carboxymuconolactone decarboxylase: CNX65_25255.
D-Allose 6-phosphate <=> D-Allulose 6-phosphate (R09030, EC 5.3.1.6). Catalysed by ribose 5-phosphate isomerase B: CNX65_05710, CNX65_13435.
Geraniol <=> Geranial. Geraniol + NADP+ <=> Geranial + NADPH + H+ (R03581, EC 1.1.1.183). Catalysed by alcohol/geraniol dehydrogenase (NADP+): CNX65_16865.
3-Hydroxy-3-(4-methylpent-3-en-1-yl)glutaryl-CoA <=> 7-Methyl-3-oxo-6-octenoyl-CoA. 3-Hydroxy-3-(4-methylpent-3-en-1-yl)glutaryl-CoA <=> 7-Methyl-3-oxo-6-octenoyl-CoA + Acetate (R08090, EC 4.1.3.4). Catalysed by hydroxymethylglutaryl-CoA lyase: CNX65_31370.
7-Methyl-3-oxo-6-octenoyl-CoA <=> 5-Methylhex-4-enoyl-CoA + Acetyl-CoA. 7-Methyl-3-oxo-6-octenoyl-CoA + CoA <=> 5-Methylhex-4-enoyl-CoA + Acetyl-CoA (R08091, EC 2.3.1.16). Catalysed by acetyl-CoA acyltransferase: CNX65_07670.
(2E)-5-Methylhexa-2,4-dienoyl-CoA <=> 3-Hydroxy-5-methylhex-4-enoyl-CoA. (2E)-5-Methylhexa-2,4-dienoyl-CoA + H2O <=> 3-Hydroxy-5-methylhex-4-enoyl-CoA (R08093, EC 4.2.1.17). Catalysed by enoyl-CoA hydratase: CNX65_29855, CNX65_32840; 3-hydroxyacyl-CoA dehydrogenase / enoyl-CoA hydratase / 3-hydroxybutyryl-CoA epimerase: CNX65_21880, CNX65_27770.
3-Hydroxy-5-methylhex-4-enoyl-CoA <=> 5-Methyl-3-oxo-4-hexenoyl-CoA. 3-Hydroxy-5-methylhex-4-enoyl-CoA + NAD+ <=> 5-Methyl-3-oxo-4-hexenoyl-CoA + NADH + H+ (R08094, EC 1.1.1.35). Catalysed by 3-hydroxyacyl-CoA dehydrogenase / enoyl-CoA hydratase / 3-hydroxybutyryl-CoA epimerase: CNX65_21880, CNX65_27770.
5-Methyl-3-oxo-4-hexenoyl-CoA <=> 3-Methylcrotonyl-CoA. 5-Methyl-3-oxo-4-hexenoyl-CoA + CoA <=> 3-Methylcrotonyl-CoA + Acetyl-CoA (R08095, EC 2.3.1.16). Catalysed by acetyl-CoA acyltransferase: CNX65_07670.
2-Aminoethylphosphonate <=> Phosphonoacetaldehyde. 2-Aminoethylphosphonate + Pyruvate <=> Phosphonoacetaldehyde + L-Alanine (R04152, EC 2.6.1.37). Catalysed by 2-aminoethylphosphonate-pyruvate transaminase: CNX65_16910.
O-Phospho-L-serine <=> 3-Phosphonooxypyruvate. O-Phospho-L-serine + 2-Oxoglutarate <=> 3-Phosphonooxypyruvate + L-Glutamate (R04173, EC 2.6.1.52). Catalysed by phosphoserine aminotransferase: CNX65_02615.
2,3,4,5-Tetrahydrodipicolinate <=> (2S,4S)-4-Hydroxy-2,3,4,5-tetrahydrodipicolinate. 2,3,4,5-Tetrahydrodipicolinate + NAD+ + H2O <=> (2S,4S)-4-Hydroxy-2,3,4,5-tetrahydrodipicolinate + NADH + H+ (R04198, EC 1.17.1.8). Catalysed by 4-hydroxy-tetrahydrodipicolinate reductase: CNX65_15905, CNX65_28555.
2,3,4,5-Tetrahydrodipicolinate <=> (2S,4S)-4-Hydroxy-2,3,4,5-tetrahydrodipicolinate. 2,3,4,5-Tetrahydrodipicolinate + NADP+ + H2O <=> (2S,4S)-4-Hydroxy-2,3,4,5-tetrahydrodipicolinate + NADPH + H+ (R04199, EC 1.17.1.8). Catalysed by 4-hydroxy-tetrahydrodipicolinate reductase: CNX65_15905, CNX65_28555.
Protoanemonin <=> cis-Acetylacrylate. Protoanemonin + H2O <=> cis-Acetylacrylate (R05510, EC 3.1.1.45). Catalysed by carboxymethylenebutenolidase: CNX65_00745.
2,3,4,5-Tetrahydrodipicolinate <=> N-Succinyl-2-L-amino-6-oxoheptanedioate. Succinyl-CoA + 2,3,4,5-Tetrahydrodipicolinate + H2O <=> CoA + N-Succinyl-2-L-amino-6-oxoheptanedioate (R04365, EC 2.3.1.117). Catalysed by 2,3,4,5-tetrahydropyridine-2,6-dicarboxylate N-succinyltransferase: dapD (CNX65_03820).
N-Succinyl-LL-2,6-diaminoheptanedioate <=> N-Succinyl-2-L-amino-6-oxoheptanedioate. N-Succinyl-LL-2,6-diaminoheptanedioate + 2-Oxoglutarate <=> N-Succinyl-2-L-amino-6-oxoheptanedioate + L-Glutamate (R04475, EC 2.6.1.17). Catalysed by acetylornithine/N-succinyldiaminopimelate aminotransferase: CNX65_27175; N-succinyldiaminopimelate aminotransferase: CNX65_33410.
cis-4-Carboxymethylenebut-2-en-4-olide <=> 2-Maleylacetate. cis-4-Carboxymethylenebut-2-en-4-olide + H2O <=> 2-Maleylacetate (R03893, EC 3.1.1.45). Catalysed by carboxymethylenebutenolidase: CNX65_00745.
Parathion <=> Paraoxon. Parathion + [Reduced NADPH---hemoprotein reductase] + Oxygen <=> Paraoxon + [Oxidized NADPH---hemoprotein reductase] + Sulfur + H2O (R05259, EC 1.14.14.1). Catalysed by cytochrome P450 / NADPH-cytochrome P450 reductase: CNX65_16330.
Chloroacetic acid <=> Glycolate. Chloroacetic acid + H2O <=> Glycolate + Hydrochloric acid (R05287, EC 3.8.1.3). Catalysed by haloacetate dehalogenase: CNX65_30375.
trans-3-Chloro-2-propene-1-ol <=> trans-3-Chloroallyl aldehyde. trans-3-Chloro-2-propene-1-ol + NAD+ <=> trans-3-Chloroallyl aldehyde + NADH + H+ (R05233, EC 1.1.1.1). Catalysed by alcohol dehydrogenase, propanol-preferring: CNX65_09515, CNX65_16000.
cis-3-Chloro-2-propene-1-ol <=> cis-3-Chloroallyl aldehyde. cis-3-Chloro-2-propene-1-ol + NAD+ <=> cis-3-Chloroallyl aldehyde + NADH + H+ (R05234, EC 1.1.1.1). Catalysed by alcohol dehydrogenase, propanol-preferring: CNX65_09515, CNX65_16000.
Benzoylacetyl-CoA <=> Benzoyl-CoA. Benzoylacetyl-CoA + CoA <=> Benzoyl-CoA + Acetyl-CoA (R05506, EC 2.3.1.16). Catalysed by acetyl-CoA acyltransferase: CNX65_07670.
Phenylpropanoate <=> cis-3-(Carboxy-ethyl)-3,5-cyclo-hexadiene-1,2-diol. Phenylpropanoate + Oxygen + NADH + H+ <=> cis-3-(Carboxy-ethyl)-3,5-cyclo-hexadiene-1,2-diol + NAD+ (R06782, EC 1.14.12.19). Catalysed by 3-phenylpropionate/trans-cinnamate dioxygenase ferredoxin component: CNX65_25630.
cis-2-Chloro-4-carboxymethylenebut-2-en-1,4-olide <=> 2-Chloromaleylacetate. cis-2-Chloro-4-carboxymethylenebut-2-en-1,4-olide + H2O <=> 2-Chloromaleylacetate (R05511, EC 3.1.1.45). Catalysed by carboxymethylenebutenolidase: CNX65_00745.
trans-4-Carboxymethylenebut-2-en-4-olide <=> 2-Maleylacetate. trans-4-Carboxymethylenebut-2-en-4-olide + H2O <=> 2-Maleylacetate (R06838, EC 3.1.1.45). Catalysed by carboxymethylenebutenolidase: CNX65_00745.
D-Mannonate <=> 2-Dehydro-3-deoxy-D-gluconate. D-Mannonate <=> 2-Dehydro-3-deoxy-D-gluconate + H2O (R05606, EC 4.2.1.8). Catalysed by mannonate dehydratase: CNX65_20685.
N-Cyclohexylformamide <=> Cyclohexyl isocyanide. N-Cyclohexylformamide <=> Cyclohexyl isocyanide + H2O (R05771, EC 4.2.1.103). Catalysed by cyclohexyl-isocyanide hydratase: CNX65_21610.
(4S,7R)-4-Isopropenyl-7-methyl-2-oxo-oxepanone <=> (3S)-6-Hydroxy-3-isopropenyl-heptanoate. (4S,7R)-4-Isopropenyl-7-methyl-2-oxo-oxepanone + H2O <=> (3S)-6-Hydroxy-3-isopropenyl-heptanoate (R06392, EC 3.1.1.83). Catalysed by epsilon-lactone hydrolase: CNX65_19540.
2,5-Dichloro-carboxymethylenebut-2-en-4-olide <=> 2,5-Dichloro-4-oxohex-2-enedioate. 2,5-Dichloro-carboxymethylenebut-2-en-4-olide + H2O <=> 2,5-Dichloro-4-oxohex-2-enedioate (R06835, EC 3.1.1.45). Catalysed by carboxymethylenebutenolidase: CNX65_00745.
1-Hydroxymethylnaphthalene <=> 1-Naphthaldehyde. 1-Hydroxymethylnaphthalene + NAD+ <=> 1-Naphthaldehyde + NADH + H+ (R06917, EC 1.1.1.1). Catalysed by alcohol dehydrogenase, propanol-preferring: CNX65_09515, CNX65_16000.
(2-Naphthyl)methanol <=> 2-Naphthaldehyde. (2-Naphthyl)methanol + NAD+ <=> 2-Naphthaldehyde + NADH + H+ (R06927, EC 1.1.1.1). Catalysed by alcohol dehydrogenase, propanol-preferring: CNX65_09515, CNX65_16000.
2-Phenylacetamide <=> Phenylacetic acid. 2-Phenylacetamide + H2O <=> Phenylacetic acid + Ammonia (R02540, EC 3.5.1.4). Catalysed by amidase: CNX65_17400.
Thiobenzamide <=> Thiobenzamide S-oxide. Thiobenzamide + Oxygen + NADPH + H+ <=> Thiobenzamide S-oxide + NADP+ + H2O (R07836, EC 1.14.13.-). Catalysed by monooxygenase: CNX65_13385.
Thiobenzamide S-oxide <=> Thiobenzamide S,S-dioxide. Thiobenzamide S-oxide + NADPH + H+ + Oxygen <=> Thiobenzamide S,S-dioxide + NADP+ + H2O (R07837, EC 1.14.13.-). Catalysed by monooxygenase: CNX65_13385.
Benzamide <=> Benzoate. Benzamide + H2O <=> Benzoate + Ammonia (R05590, EC 3.5.1.4). Catalysed by amidase: CNX65_17400.
Trinitrotoluene <=> 4-Hydroxylamino-2,6-dinitrotoluene. Trinitrotoluene + 2 NADPH + 2 H+ <=> 4-Hydroxylamino-2,6-dinitrotoluene + 2 NADP+ + H2O (R08014, EC 1.-.-.-). Catalysed by N-ethylmaleimide reductase: CNX65_24190.
Trinitrotoluene <=> 4-Hydroxylamino-2,6-dinitrotoluene. Trinitrotoluene + 2 NADH + 2 H+ <=> 4-Hydroxylamino-2,6-dinitrotoluene + 2 NAD+ + H2O (R08017, EC 1.-.-.-). Catalysed by N-ethylmaleimide reductase: CNX65_24190.
Trinitrotoluene <=> 2-Hydroxylamino-4,6-dinitrotoluene. Trinitrotoluene + 2 NADH + 2 H+ <=> 2-Hydroxylamino-4,6-dinitrotoluene + 2 NAD+ + H2O (R08042, EC 1.-.-.-). Catalysed by N-ethylmaleimide reductase: CNX65_24190.
Nerol <=> cis-Citral. Nerol + NADP+ <=> cis-Citral + NADPH + H+ (R08083, EC 1.1.1.183). Catalysed by alcohol/geraniol dehydrogenase (NADP+): CNX65_16865.
5-Fluoromuconolactone <=> 2-Maleylacetate. 5-Fluoromuconolactone + H2O <=> 2-Maleylacetate + Hydrofluoric acid (R08120, EC 3.1.1.45). Catalysed by carboxymethylenebutenolidase: CNX65_00745.
4-Fluoromuconolactone <=> 2-Maleylacetate. 4-Fluoromuconolactone + H2O <=> 2-Maleylacetate + Hydrofluoric acid (R08121, EC 3.1.1.45). Catalysed by carboxymethylenebutenolidase: CNX65_00745.
L-Fucose <=> L-Fucono-1,5-lactone. L-Fucose + NAD+ <=> L-Fucono-1,5-lactone + NADH + H+ (R08926, EC 1.1.1.122). Catalysed by D-threo-aldose 1-dehydrogenase: CNX65_02035.
L-Fucono-1,5-lactone <=> L-Fuconate. L-Fucono-1,5-lactone + H2O <=> L-Fuconate (R10689, EC 3.1.1.120). Catalysed by L-fucono-1,5-lactonase: CNX65_02040.
L-Fuconate <=> 2-Dehydro-3-deoxy-L-fuconate. L-Fuconate <=> 2-Dehydro-3-deoxy-L-fuconate + H2O (R03688, EC 4.2.1.68). Catalysed by L-fuconate dehydratase: CNX65_02025.
2,3,5-Trichlorodienelactone <=> 2,3,5-Trichloromaleylacetate. 2,3,5-Trichlorodienelactone + H2O <=> 2,3,5-Trichloromaleylacetate (R09136, EC 3.1.1.45). Catalysed by carboxymethylenebutenolidase: CNX65_00745.
3-Chloro-2-methyldienelactone <=> 3-Chloro-2-methylmaleylacetate. 3-Chloro-2-methyldienelactone + H2O <=> 3-Chloro-2-methylmaleylacetate (R09220, EC 3.1.1.45). Catalysed by carboxymethylenebutenolidase: CNX65_00745.
2-Chloro-5-methyl-cis-dienelactone <=> 2-Chloro-5-methylmaleylacetate. 2-Chloro-5-methyl-cis-dienelactone + H2O <=> 2-Chloro-5-methylmaleylacetate (R09222, EC 3.1.1.45). Catalysed by carboxymethylenebutenolidase: CNX65_00745.
1D-chiro-Inositol <=> 1-Keto-D-chiro-inositol. 1D-chiro-Inositol + NAD+ <=> 1-Keto-D-chiro-inositol + NADH + H+ (R09951, EC 1.1.1.369). Catalysed by myo-inositol 2-dehydrogenase / D-chiro-inositol 1-dehydrogenase: CNX65_33880.
Methanesulfonic acid <=> Sulfite. Methanesulfonic acid + Reduced FMN + Oxygen <=> FMN + Sulfite + H2O + Formaldehyde (R10206, EC 1.14.14.34, 1.14.14.5). Catalysed by FMN reductase: CNX65_01055, CNX65_04360, CNX65_11630, CNX65_18290; alkanesulfonate monooxygenase: CNX65_21595, CNX65_34135.
Resorcinol <=> Benzene-1,2,4-triol. Resorcinol + FADH2 + Oxygen <=> Benzene-1,2,4-triol + FAD + H2O (R11348, EC 1.14.14.27). Catalysed by resorcinol 4-hydroxylase (FADH2): CNX65_23440.
3,24-Dioxocholest-4-en-26-oyl-CoA <=> 3-Oxochol-4-en-24-oyl-CoA. 3,24-Dioxocholest-4-en-26-oyl-CoA + CoA <=> 3-Oxochol-4-en-24-oyl-CoA + Propanoyl-CoA (R13467, EC 2.3.1.16). Catalysed by acetyl-CoA acyltransferase: CNX65_07670.
3,22-Dioxochol-4-en-24-oyl-CoA <=> 3-Oxopregnene-20-carboxyl-CoA. 3,22-Dioxochol-4-en-24-oyl-CoA + CoA <=> 3-Oxopregnene-20-carboxyl-CoA + Acetyl-CoA (R13471, EC 2.3.1.16). Catalysed by acetyl-CoA acyltransferase: CNX65_07670.
3-[(3aS,4S,5R,7aS)-5-Hydroxy-7a-methyl-1-oxooctahydro-1H-inden-4-yl]-3-oxopropanoyl-CoA <=> (3aS,4S,5R,7aS)-5-Hydroxy-7a-methyl-1-oxooctahydro-1H-indene-4-carboxyl-CoA + Acetyl-CoA. 3-[(3aS,4S,5R,7aS)-5-Hydroxy-7a-methyl-1-oxooctahydro-1H-inden-4-yl]-3-oxopropanoyl-CoA + CoA <=> (3aS,4S,5R,7aS)-5-Hydroxy-7a-methyl-1-oxooctahydro-1H-indene-4-carboxyl-CoA + Acetyl-CoA (R13479, EC 2.3.1.16). Catalysed by acetyl-CoA acyltransferase: CNX65_07670.
9-Carboxy-6-methyl-3,7-dioxononanoyl-CoA <=> 7-Carboxy-4-methyl-5-oxoheptanoyl-CoA. 9-Carboxy-6-methyl-3,7-dioxononanoyl-CoA + CoA <=> 7-Carboxy-4-methyl-5-oxoheptanoyl-CoA + Acetyl-CoA (R13483, EC 2.3.1.16). Catalysed by acetyl-CoA acyltransferase: CNX65_07670.

[Other genes on the map]
CNX65_12155: RbsD or FucU transport [K02431; EC 5.1.3.29]
CNX65_20610: p-hydroxycinnamoyl CoA hydratase/lyase [K18383; EC 4.1.2.61]
CNX65_33960: theronine dehydrogenase [K22969; EC 1.1.1.47]

[Modules complete in this genome]
Pentose phosphate pathway (Pentose phosphate cycle) (M00004)
Pentose phosphate pathway, oxidative phase, glucose-6P => ribulose-5P (M00006)
Pentose phosphate pathway, non-oxidative phase, fructose-6P => ribose-5P (M00007)
Entner-Doudoroff pathway, glucose-6P => glyceraldehyde-3P + pyruvate (M00008)
Dissimilatory nitrate reduction, nitrate => ammonia (M00530)

[Related pathways]
Glycolysis / Gluconeogenesis; Citrate cycle (TCA cycle); Pentose phosphate pathway; Fructose and mannose metabolism; Ascorbate and aldarate metabolism; Purine metabolism; Glycine, serine and threonine metabolism; Lysine biosynthesis; Lysine degradation; Tyrosine metabolism; Phenylalanine metabolism; Chlorocyclohexane and chlorobenzene degradation; Benzoate degradation; Fluorobenzoate degradation; Phosphonate and phosphinate metabolism; Inositol phosphate metabolism; Pyruvate metabolism; Xylene degradation; Toluene degradation; Chloroalkane and chloroalkene degradation; Naphthalene degradation; Aminobenzoate degradation; Glyoxylate and dicarboxylate metabolism; Nitrotoluene degradation; Styrene degradation; Methane metabolism; Carbon fixation by Calvin cycle; Other carbon fixation pathways; Vitamin B6 metabolism; Nicotinate and nicotinamide metabolism; Limonene degradation; Pinene, camphor and geraniol degradation; Nitrogen metabolism; Sulfur metabolism; Caprolactam degradation; Steroid degradation
